One subsystem of Lactobacillus reuteri strain 1366 (Tjmoutinho/Lactobacillus), a genome-scale metabolic model of Limosilactobacillus reuteri: 18 reactions and 4 genes.
The model file names no subsystems; reactions are grouped by the subsystem or pathway that their identifiers have in BiGG, VMH, KEGG or MetaCyc, so a group may be only a fragment of its pathway.

1. Dodecanoyl-[acyl-carrier protein]:malonyl-CoA C-acyltransferase(decarboxylating, oxoacyl- and enoyl-reducing), EC 1.3.1.9, 2.3.1.86
   NADH + 2 H+ + (2E)-Dodecenoyl-[acp] => NAD + Dodecanoyl-ACP  (cytosol)
   Genes: 1598_._291_._peg_._1656

2. dodecanoyl-[acyl-carrier-protein]:malonyl-[acyl-carrier-protein] C-acyltransferase (decarboxylating), EC 2.3.1.179, 2.3.1.180, 2.3.1.41
   Dodecanoyl-ACP + Malonyl-acyl-carrierprotein- => CO2 + 3-oxotetradecanoyl-acp + ACP  (cytosol)
   Genes: 1598_._291_._peg_._1646 and 1598_._291_._peg_._1650

3. [Acyl-carrier-protein] acetyltransferase
   CoA + H+ + hexadecanoyl-acp <=> Palmitoyl-CoA + ACP  (cytosol)
   Genes: 1598_._291_._peg_._1648

4. Malonyl-CoA:[acyl-carrier-protein] S-malonyltransferase, EC 2.3.1.39, 2.3.1.85, 2.3.1.86
   H+ + Malonyl-CoA + ACP <=> CoA + Malonyl-acyl-carrierprotein-  (cytosol)
   Genes: 1598_._291_._peg_._1648

5. butyryl-[acyl-carrier protein]:malonyl-[acyl-carrier-protein] C-acyltransferase (decarboxylating), EC 2.3.1.179, 2.3.1.180, 2.3.1.41
   Butyryl-ACP + Malonyl-acyl-carrierprotein- => CO2 + 3-Oxohexanoyl-[acp] + ACP  (cytosol)
   Genes: 1598_._291_._peg_._1646 and 1598_._291_._peg_._1650

6. acetyl-CoA:[acyl-carrier-protein] S-acetyltransferase, EC 2.3.1.179, 2.3.1.180, 2.3.1.38
   Acetyl-CoA + ACP <=> CoA + Acetyl-ACP  (cytosol)
   Genes: 1598_._291_._peg_._1646 and 1598_._291_._peg_._1650

7. Acyl-[acyl-carrier-protein]:malonyl-[acyl-carrier-protein] C-acyltransferase (decarboxylating), EC 2.3.1.179, 2.3.1.180, 2.3.1.41
   Malonyl-acyl-carrierprotein- + Acetyl-ACP => CO2 + Acetoacetyl-ACP + ACP  (cytosol)
   Genes: 1598_._291_._peg_._1646 and 1598_._291_._peg_._1650

8. hexanoyl-[acyl-carrier protein]:malonyl-[acyl-carrier-protein] C-acyltransferase (decarboxylating), EC 2.3.1.179, 2.3.1.180, 2.3.1.41
   H+ + Hexanoyl-ACP + Malonyl-acyl-carrierprotein- => CO2 + 3-oxooctanoyl-acp + ACP  (cytosol)
   Genes: 1598_._291_._peg_._1646 and 1598_._291_._peg_._1650

9. Decanoyl-[acyl-carrier protein]:malonyl-[acyl-carrier-protein] C-acyltransferase (decarboxylating), EC 2.3.1.179, 2.3.1.180, 2.3.1.41
   Decanoyl-ACP + Malonyl-acyl-carrierprotein- => CO2 + 3-oxododecanoyl-acp + ACP  (cytosol)
   Genes: 1598_._291_._peg_._1646 and 1598_._291_._peg_._1650

10. Tetradecanoyl-[acyl-carrier protein]:malonyl-[acyl-carrier-protein] C-acyltransferase (decarboxylating), EC 2.3.1.179, 2.3.1.180, 2.3.1.41
   Myristoyl-ACP + Malonyl-acyl-carrierprotein- => CO2 + 3-oxohexadecanoyl-acp + ACP  (cytosol)
   Genes: 1598_._291_._peg_._1646 and 1598_._291_._peg_._1650

11. Octanoyl-[acyl-carrier protein]:malonyl-[acyl-carrier-protein] C-acyltransferase (decarboxylating), EC 2.3.1.179, 2.3.1.180, 2.3.1.41
   Octanoyl-ACP + Malonyl-acyl-carrierprotein- => CO2 + 3-oxodecanoyl-acp + ACP  (cytosol)
   Genes: 1598_._291_._peg_._1646 and 1598_._291_._peg_._1650

12. Decanoyl-[acyl-carrier protein]:malonyl-CoA C-acyltransferase(decarboxylating, oxoacyl- and enoyl-reducing), EC 1.3.1.9, 2.3.1.86
   NADH + 2 H+ + (2E)-Decenoyl-[acp] => NAD + Decanoyl-ACP  (cytosol)
   Genes: 1598_._291_._peg_._1656

13. Butyryl-[acyl-carrier protein]:malonyl-CoA C-acyltransferase(decarboxylating, oxoacyl- and enoyl-reducing), EC 1.3.1.9, 2.3.1.86
   NADH + 2 H+ + But-2-enoyl-[acyl-carrier protein] => NAD + Butyryl-ACP  (cytosol)
   Genes: 1598_._291_._peg_._1656

14. rxn07579, EC 1.3.1.-, 1.3.1.9
   NADH + H+ + (2E)-Octadecenoyl-[acp] <=> NAD + Stearoyl-[acyl-carrier protein]  (cytosol)
   Genes: 1598_._291_._peg_._1656

15. Octanoyl-[acyl-carrier protein]:malonyl-CoA C-acyltransferase(decarboxylating, oxoacyl- and enoyl-reducing), EC 1.3.1.9, 2.3.1.86
   NADH + H+ + (2E)-Octenoyl-[acp] => NAD + Octanoyl-ACP  (cytosol)
   Genes: 1598_._291_._peg_._1656

16. Hexadecanoyl-[acyl-carrier protein]:malonyl-CoA C-acyltransferase(decarboxylating, oxoacyl- and enoyl-reducing), EC 1.3.1.9, 2.3.1.86
   NADH + H+ + (2E)-Hexadecenoyl-[acp] => NAD + hexadecanoyl-acp  (cytosol)
   Genes: 1598_._291_._peg_._1656

17. Tetradecanoyl-[acyl-carrier protein]:malonyl-CoA C-acyltransferase(decarboxylating, oxoacyl- and enoyl-reducing), EC 1.3.1.9, 2.3.1.86
   NADH + 2 H+ + (2E)-Tetradecenoyl-[acp] => NAD + Myristoyl-ACP  (cytosol)
   Genes: 1598_._291_._peg_._1656

18. Hexanoyl-[acyl-carrier protein]:malonyl-CoA C-acyltransferase(decarboxylating, oxoacyl- and enoyl-reducing), EC 1.3.1.9, 2.3.1.86
   NADH + H+ + (2E)-Hexenoyl-[acp] => NAD + Hexanoyl-ACP  (cytosol)
   Genes: 1598_._291_._peg_._1656

Genes: 1598_._291_._peg_._1646, 1598_._291_._peg_._1650, 1598_._291_._peg_._1656, 1598_._291_._peg_._1648

Subsystem: Fatty acid biosynthesis